Cardiolipin Biosynthesis CL(22:5(7Z,10Z,13Z,16Z,19Z)/20:4(5Z,8Z,11Z,14Z)/20:2(11Z,14Z)/16:1(9Z)) (SMP0337011)

Organism: Mus musculus
Category: Metabolite Pathway / Metabolic

Summary:
Cardiolipin (CL) is an important component of the inner mitochondrial membrane where it constitutes about 20% of the total lipid composition. It is essential for the optimal function of numerous enzymes that are involved in mitochondrial energy metabolism (Wikipedia). Cardiolipin biosynthesis occurs mainly in the mitochondria, but there also exists an alternative synthesis route for CDP-diacylglycerol that takes place in the endoplasmic reticulum. This second route may supplement this pathway. All membrane-localized enzymes are coloured dark green in the image. First, dihydroxyacetone phosphate (or glycerone phosphate) from glycolysis is used by the cytosolic enzyme glycerol-3-phosphate dehydrogenase [NAD(+)] to synthesize sn-glycerol 3-phosphate. Second, the mitochondrial outer membrane enzyme glycerol-3-phosphate acyltransferase esterifies an acyl-group to the sn-1 position of sn-glycerol 3-phosphate to form 1-acyl-sn-glycerol 3-phosphate (lysophosphatidic acid or LPA). Third, the enzyme 1-acyl-sn-glycerol-3-phosphate acyltransferase converts LPA into phosphatidic acid (PA or 1,2-diacyl-sn-glycerol 3-phosphate) by esterifying an acyl-group to the sn-2 position of the glycerol backbone. PA is then transferred to the inner mitochondrial membrane to continue cardiolipin synthesis. Fourth, magnesium-dependent phosphatidate cytidylyltransferase catalyzes the conversion of PA into CDP-diacylglycerol. Fifth, CDP-diacylglycerol--glycerol-3-phosphate 3-phosphatidyltransferase synthesizes phosphatidylglycerophosphate (PGP). Sixth, phosphatidylglycerophosphatase and protein-tyrosine phosphatase dephosphorylates PGP to form phosphatidylglycerol (PG). Last, cardiolipin synthase catalyzes the synthesis of cardiolipin by transferring a phosphatidyl group from a second CDP-diacylglycerol to PG. It requires a divalent metal cation cofactor.

References:
PMID 3027100, PMID 3755721, PMID 3015943, PMID 1721057, PMID 16682971, PMID 16141072